Fatty acid degradation in Desulfosporosinus meridiei (strain ATCC BAA-275 / DSM 13257 / NCIMB 13706 / S10)
Subsystem of Path2Models BMID000000142419, a genome-scale metabolic model of Desulfosporosinus meridiei (strain ATCC BAA-275 / DSM 13257 / NCIMB 13706 / S10). It holds 12 reactions and 17 genes.
The model assigns no subsystems; reactions are grouped by the KEGG pathway of their KEGG reaction, so a group may be only a fragment of its pathway. Arrows are two-way because the pipeline did not curate directions.

1. (S)-3-Hydroxybutanoyl-CoA:NAD+ oxidoreductase, EC 1.1.1.157, 1.1.1.211, 1.1.1.35
   H(+) + NADH(2-) + acetoacetyl-CoA(4-) <-> (S)-3-hydroxybutanoyl-CoA(4-) + NAD(+)  (intracellular)
   Genes: Desmer_0874 or Desmer_1516 or Desmer_0872 or Desmer_1716 or Desmer_2377 or Desmer_3028
   KEGG R01975

2. (S)-3-Hydroxybutanoyl-CoA hydro-lyase, EC 4.2.1.-, 4.2.1.116, 4.2.1.17, 4.2.1.55
   H2O + crotonoyl-CoA(4-) <-> (S)-3-hydroxybutanoyl-CoA(4-)  (intracellular)
   Genes: Desmer_3027
   KEGG R03026

3. (S)-hydroxyhexanoyl-CoA:NAD+ oxidoreductase, EC 1.1.1.211, 1.1.1.35
   H(+) + NADH(2-) + 3-oxohexanoyl-CoA <-> (S)-3-hydroxyhexanoyl-CoA + NAD(+)  (intracellular)
   Genes: Desmer_0874 or Desmer_1516
   KEGG R04748

4. (S)-hydroxyoctanoyl-CoA:NAD+ oxidoreductase, EC 1.1.1.211, 1.1.1.35
   H(+) + NADH(2-) + 3-oxooctanoyl-CoA <-> (S)-3-hydroxyoctanoyl-CoA + NAD(+)  (intracellular)
   Genes: Desmer_0874 or Desmer_1516
   KEGG R04745

5. (S)-hydroxydecanoyl-CoA:NAD+ oxidoreductase, EC 1.1.1.211, 1.1.1.35
   H(+) + NADH(2-) + 3-oxodecanoyl-CoA <-> (S)-3-hydroxydecanoyl-CoA + NAD(+)  (intracellular)
   Genes: Desmer_0874 or Desmer_1516
   KEGG R04743

6. (S)-3-hydroxydodecanoyl-CoA:NAD+ oxidoreductase, EC 1.1.1.211, 1.1.1.35
   H(+) + NADH(2-) + 3-oxolauroyl-CoA <-> (S)-3-hydroxylauroyl-CoA + NAD(+)  (intracellular)
   Genes: Desmer_0874 or Desmer_1516
   KEGG R04741

7. primary_alcohol:NAD+ oxidoreductase, EC 1.1.1.1, 1.1.1.71
   H(+) + NADH(2-) + aldehyde <-> NAD(+) + a primary alcohol  (intracellular)
   Genes: Desmer_1187 or Desmer_1335 or Desmer_2450
   KEGG R00623, R07326

8. (S)-3-Hydroxytetradecanoyl-CoA:NAD+ oxidoreductase, EC 1.1.1.211, 1.1.1.35
   H(+) + NADH(2-) + 3-oxotetradecanoyl-CoA <-> (S)-3-hydroxytetradecanoyl-CoA + NAD(+)  (intracellular)
   Genes: Desmer_0874 or Desmer_1516
   KEGG R04739

9. (S)-3-Hydroxyhexadecanoyl-CoA:NAD+ oxidoreductase, EC 1.1.1.211, 1.1.1.35
   H(+) + NADH(2-) + 3-oxopalmitoyl-CoA(4-) <-> NAD(+) + (S)-3-hydroxypalmitoyl-CoA  (intracellular)
   Genes: Desmer_0874 or Desmer_1516
   KEGG R04737

10. butanoyl-CoA:acetyl-CoA C-butanoyltransferase, EC 2.3.1.155, 2.3.1.16, 2.3.1.9
   CoA + 3-oxohexanoyl-CoA <-> acetyl-CoA(4-) + butanoyl-CoA  (intracellular)
   Genes: Desmer_0860 or Desmer_3025 or Desmer_3226
   KEGG R01177

11. Acetyl-CoA:acetyl-CoA C-acetyltransferase, EC 2.3.1.16, 2.3.1.9
   CoA + acetoacetyl-CoA(4-) <-> 2 acetyl-CoA(4-)  (intracellular)
   Genes: Desmer_0860 or Desmer_3025 or Desmer_3226
   KEGG R00238

12. Palmitate:CoA ligase (AMP-forming), EC 6.2.1.12, 6.2.1.3
   diphosphate(3-) + AMP + palmitoyl-CoA <-> palmitate + CoA + ATP  (intracellular)
   Genes: Desmer_0156 or Desmer_1679 or Desmer_2393 or Desmer_4402
   KEGG R01280